Pathway: Biosynthesis of amino acids - Rhipicephalus sanguineus (brown dog tick)
KEGG pathway rsan01230
Organism: Rhipicephalus sanguineus (brown dog tick) (Eukaryotes > Animals > other Arthropods > Chelicerates)
Genes are placed on KEGG's reference pathway by orthology. The organism may not use every step.
Class: Pathway map

This map presents a modular architecture of the biosynthesis pathways of twenty amino acids, which may be viewed as consisting of the core part and its extensions. The core part is the KEGG module for conversion of three-carbon compounds from glyceraldehyde-3P to pyruvate, together with the pathways around serine and glycine. This KEGG module is the most conserved one in the KEGG MODULE database and is found in almost all the completely sequenced genomes. The extensions are the pathways containing the reaction modules RM001, RM033, RM032, and RM002 for biosynthesis of branched-chain amino acids (left) and basic amino acids (bottom), and the pathways for biosynthesis of histidine and aromatic amino acids (top right). It is interesting to note that the so-called essential amino acids that cannot be synthesized in human and other organisms generally appear in these extensions. Furthermore, the bottom extension of basic amino acids appears to be most divergent containing multiple pathways for lysine biosynthesis and multiple gene sets for arginine biosynthesis.

## Glycolysis, core module involving three-carbon compounds (module M00002, complete in this genome)
(1) Glycerone phosphate <=> D-Glyceraldehyde 3-phosphate. D-Glyceraldehyde 3-phosphate <=> Glycerone phosphate (R01015, EC 5.3.1.1). Catalysed by triosephosphate isomerase (TIM): Tpi (119390205).
(2) D-Glyceraldehyde 3-phosphate <=> 3-Phospho-D-glyceroyl phosphate. D-Glyceraldehyde 3-phosphate + Orthophosphate + NAD+ <=> 3-Phospho-D-glyceroyl phosphate + NADH + H+ (R01061, EC 1.2.1.12). Catalysed by glyceraldehyde 3-phosphate dehydrogenase (phosphorylating): 119390430.
(3) 3-Phospho-D-glyceroyl phosphate <=> 3-Phospho-D-glycerate. ATP + 3-Phospho-D-glycerate <=> ADP + 3-Phospho-D-glyceroyl phosphate (R01512, EC 2.7.2.3). Catalysed by phosphoglycerate kinase: Pgk (119383036).
(4) 3-Phospho-D-glycerate <=> 2-Phospho-D-glycerate. 2-Phospho-D-glycerate <=> 3-Phospho-D-glycerate (R01518, EC 5.4.2.12). Catalysed by 2,3-bisphosphoglycerate-independent phosphoglycerate mutase: 119390231.
(5) 2-Phospho-D-glycerate <=> Phosphoenolpyruvate. 2-Phospho-D-glycerate <=> Phosphoenolpyruvate + H2O (R00658, EC 4.2.1.11). Catalysed by enolase 1/2/3: Eno (119389844).
(6) Phosphoenolpyruvate => Pyruvate. ATP + Pyruvate <=> ADP + Phosphoenolpyruvate (R00200, EC 2.7.1.40). Catalysed by pyruvate kinase: 119394101.

## Citrate cycle, first carbon oxidation, oxaloacetate => 2-oxoglutarate (module M00010, complete in this genome)
(1) Oxaloacetate + Acetyl-CoA => Citrate. Citrate + CoA <=> Acetyl-CoA + H2O + Oxaloacetate (R00351, EC 2.3.3.1). Catalysed by citrate synthase: kdn (119386823).
(2) Citrate => Isocitrate. Citrate <=> cis-Aconitate + H2O (R01325, EC 4.2.1.3). Catalysed by aconitate hydratase: 119394543, 119399812. Then: Isocitrate <=> cis-Aconitate + H2O (R01900, EC 4.2.1.3). Catalysed by aconitate hydratase: 119394543, 119399812. Alternatively: Citrate <=> Isocitrate (R01324, EC 4.2.1.3). Catalysed by aconitate hydratase: 119394543, 119399812.
(3) Isocitrate => 2-Oxoglutarate. Isocitrate + NADP+ <=> Oxalosuccinate + NADPH + H+ (R01899, EC 1.1.1.42). Catalysed by isocitrate dehydrogenase: 119373835, 119375370, 119384952, 119396786, 119404773. Then: Oxalosuccinate <=> 2-Oxoglutarate + CO2 (R00268, EC 1.1.1.42). Catalysed by isocitrate dehydrogenase: 119373835, 119375370, 119384952, 119396786, 119404773. Alternatively: Isocitrate + NADP+ <=> 2-Oxoglutarate + CO2 + NADPH + H+ (R00267, EC 1.1.1.42). Catalysed by isocitrate dehydrogenase: 119373835, 119375370, 119384952, 119396786, 119404773. Alternatively: Isocitrate + NAD+ <=> 2-Oxoglutarate + CO2 + NADH + H+ (R00709, EC 1.1.1.41). Catalysed by isocitrate dehydrogenase (NAD+): 119379182, Idh3a (119387168), 119396044, 119404505, 119405266.

## Serine biosynthesis, glycerate-3P => serine (module M00020, complete in this genome)
(1) 3-Phospho-D-glycerate <=> 3-Phosphonooxypyruvate. 3-Phospho-D-glycerate + NAD+ <=> 3-Phosphonooxypyruvate + NADH + H+ (R01513, EC 1.1.1.95). Catalysed by D-3-phosphoglycerate dehydrogenase / 2-oxoglutarate reductase: 119387197.
(2) 3-Phosphonooxypyruvate <=> O-Phospho-L-serine. O-Phospho-L-serine + 2-Oxoglutarate <=> 3-Phosphonooxypyruvate + L-Glutamate (R04173, EC 2.6.1.52). Catalysed by phosphoserine aminotransferase: 119394103.
(3) O-Phospho-L-serine => L-Serine. O-Phospho-L-serine + H2O <=> L-Serine + Orthophosphate (R00582, EC 3.1.3.3). Catalysed by phosphoserine phosphatase: aay (119389331).

## Cysteine biosynthesis, homocysteine + serine => cysteine (module M00338, complete in this genome)
(1) L-Serine + L-Homocysteine => L-Cystathionine. L-Serine + L-Homocysteine <=> L-Cystathionine + H2O (R01290, EC 4.2.1.22). Catalysed by cystathionine beta-synthase: 119376740, 119393202.
(2) L-Cystathionine => L-Cysteine. L-Cystathionine + H2O <=> L-Cysteine + Ammonia + 2-Oxobutanoate (R01001, EC 4.4.1.1). Catalysed by cystathionine gamma-lyase: Cth (119405062).

## Pentose phosphate pathway, non-oxidative phase, fructose-6P => ribose-5P (module M00007, partly present)
(1) D-Fructose 6-phosphate + D-Glyceraldehyde 3-phosphate <=> D-Erythrose 4-phosphate + D-Xylulose 5-phosphate (R01067, EC 2.2.1.1). Catalysed by transketolase: 119396295.
(2) D-Erythrose 4-phosphate + D-Fructose 6-phosphate <=> Sedoheptulose 7-phosphate + D-Glyceraldehyde 3-phosphate. Reaction R08575. No gene is listed for this step.
(3) Sedoheptulose 7-phosphate + D-Glyceraldehyde 3-phosphate <=> D-Ribose 5-phosphate + D-Xylulose 5-phosphate (R01641, EC 2.2.1.1). Catalysed by transketolase: 119396295.
(4) D-Xylulose 5-phosphate <=> D-Ribulose 5-phosphate. D-Ribulose 5-phosphate <=> D-Xylulose 5-phosphate (R01529, EC 5.1.3.1). Catalysed by ribulose-phosphate 3-epimerase: 119394351, 119394354.
(5) D-Ribulose 5-phosphate <=> D-Ribose 5-phosphate. D-Ribose 5-phosphate <=> D-Ribulose 5-phosphate (R01056, EC 5.3.1.6). Catalysed by ribose 5-phosphate isomerase A: Rpi (119375179).

## Urea cycle (module M00029, partly present)
(1) Ammonia => Carbamoyl phosphate. Reaction R00149. No gene is listed for this step.
(2) Carbamoyl phosphate + L-Ornithine => L-Citrulline. Reaction R01398. No gene is listed for this step.
(3) L-Citrulline + L-Aspartate => N-(L-Arginino)succinate. ATP + L-Citrulline + L-Aspartate <=> AMP + Diphosphate + N-(L-Arginino)succinate (R01954, EC 6.3.4.5). Catalysed by argininosuccinate synthase: Ass (119400537).
(4) N-(L-Arginino)succinate => L-Arginine + Fumarate. N-(L-Arginino)succinate <=> Fumarate + L-Arginine (R01086, EC 4.3.2.1). Catalysed by argininosuccinate lyase: Argl (119390247).
(5) L-Arginine => L-Ornithine + Urea. L-Arginine + H2O <=> L-Ornithine + Urea (R00551, EC 3.5.3.1). Catalysed by arginase: 119374644, 119374645.

## Further reactions
  3-Methyl-2-oxobutanoic acid <=> L-Valine. L-Valine + 2-Oxoglutarate <=> 3-Methyl-2-oxobutanoic acid + L-Glutamate (R01214, EC 2.6.1.42). Catalysed by branched-chain amino acid aminotransferase: Bcat (119383097).
  (S)-3-Methyl-2-oxopentanoic acid <=> L-Isoleucine. L-Isoleucine + 2-Oxoglutarate <=> (S)-3-Methyl-2-oxopentanoic acid + L-Glutamate (R02199, EC 2.6.1.42). Catalysed by branched-chain amino acid aminotransferase: Bcat.
  L-Homocysteine => L-Methionine. 5-Methyltetrahydrofolate + L-Homocysteine <=> Tetrahydrofolate + L-Methionine (R00946, EC 2.1.1.13). Catalysed by 5-methyltetrahydrofolate--homocysteine methyltransferase: 119375018.
  L-Threonine => 2-Oxobutanoate. L-Threonine <=> 2-Oxobutanoate + Ammonia (R00996, EC 4.3.1.19). Catalysed by L-serine/L-threonine ammonia-lyase: 125758833.
  L-Methionine => S-Adenosyl-L-methionine. Orthophosphate + Diphosphate + S-Adenosyl-L-methionine <=> ATP + L-Methionine + H2O (R00177, EC 2.5.1.6). Catalysed by S-adenosylmethionine synthetase: 119382814, 119402341, 119402373.
  D-Fructose 6-phosphate <=> D-Fructose 1,6-bisphosphate. ATP + D-Fructose 6-phosphate <=> ADP + D-Fructose 1,6-bisphosphate (R00756, EC 2.7.1.11). Catalysed by 6-phosphofructokinase 1: Pfk (119383604).
  D-Fructose 1,6-bisphosphate <=> D-Glyceraldehyde 3-phosphate. D-Fructose 1,6-bisphosphate <=> Glycerone phosphate + D-Glyceraldehyde 3-phosphate (R01068, EC 4.1.2.13). Catalysed by fructose-bisphosphate aldolase, class I: Ald1 (119389860).
  (S)-1-Pyrroline-5-carboxylate => L-Proline. L-Proline + NADP+ <=> (S)-1-Pyrroline-5-carboxylate + NADPH + H+ (R01251, EC 1.5.1.2). Catalysed by pyrroline-5-carboxylate reductase: 119383109, 119383779.
  Phenylpyruvate => L-Phenylalanine. L-Phenylalanine + 2-Oxoglutarate <=> Phenylpyruvate + L-Glutamate (R00694, EC 2.6.1.1). Catalysed by aspartate aminotransferase, mitochondrial: Got2 (119396678).
  3-(4-Hydroxyphenyl)pyruvate => L-Tyrosine. L-Tyrosine + 2-Oxoglutarate <=> 3-(4-Hydroxyphenyl)pyruvate + L-Glutamate (R00734, EC 2.6.1.1). Catalysed by aspartate aminotransferase, mitochondrial: Got2.
  D-Ribose 5-phosphate => 5-Phospho-alpha-D-ribose 1-diphosphate. ATP + D-Ribose 5-phosphate <=> AMP + 5-Phospho-alpha-D-ribose 1-diphosphate (R01049, EC 2.7.6.1). Catalysed by ribose-phosphate pyrophosphokinase: Prps (119377029).
  Pyruvate => Oxaloacetate. ATP + Pyruvate + HCO3- <=> ADP + Orthophosphate + Oxaloacetate (R00344, EC 6.4.1.1). Catalysed by pyruvate carboxylase: PCB (119374271).
  L-Aspartate <=> Oxaloacetate. L-Aspartate + 2-Oxoglutarate <=> Oxaloacetate + L-Glutamate (R00355, EC 2.6.1.1). Catalysed by aspartate aminotransferase, mitochondrial: Got2.
  L-Glutamate => L-Glutamine. ATP + L-Glutamate + Ammonia <=> ADP + Orthophosphate + L-Glutamine (R00253, EC 6.3.1.2). Catalysed by glutamine synthetase: 119382586, 119382587, 119382588, Gs2 (119394425), 119402050.
  L-Threonine <=> Glycine. L-Threonine <=> Glycine + Acetaldehyde (R00751, EC 4.1.2.48). Catalysed by threonine aldolase: 119399058, 119400012, 119400013.
  Glycine <=> L-Serine. 5,10-Methylenetetrahydrofolate + Glycine + H2O <=> Tetrahydrofolate + L-Serine (R00945, EC 2.1.2.1). Catalysed by glycine hydroxymethyltransferase: 119393752, Shmt (119399944).
  L-Serine => Pyruvate. L-Serine <=> Pyruvate + Ammonia (R00220, EC 4.3.1.17, 4.3.1.19). Catalysed by L-serine/L-threonine ammonia-lyase: 125758833.
  2-Oxoglutarate <=> L-Glutamate. L-Alanine + 2-Oxoglutarate <=> Pyruvate + L-Glutamate (R00258, EC 2.6.1.2). Catalysed by alanine transaminase: 119374296, 119374817, 119386792, 119386810, 119390251.
  (S)-1-Pyrroline-5-carboxylate => L-Proline. L-Proline + NAD+ <=> (S)-1-Pyrroline-5-carboxylate + NADH + H+ (R01248, EC 1.5.1.2). Catalysed by pyrroline-5-carboxylate reductase: 119383109, 119383779.
  L-Phenylalanine => L-Tyrosine. Tetrahydrobiopterin + L-Phenylalanine + Oxygen <=> Dihydrobiopterin + L-Tyrosine + H2O (R01795, EC 1.14.16.1). Catalysed by phenylalanine-4-hydroxylase: 119401569.
  L-Leucine <=> 4-Methyl-2-oxopentanoate. L-Leucine + 2-Oxoglutarate <=> 4-Methyl-2-oxopentanoate + L-Glutamate (R01090, EC 2.6.1.42). Catalysed by branched-chain amino acid aminotransferase: Bcat.

## Other genes on the map
  119395866: uncharacterized protein LOC119395866 [K00264; EC 1.4.1.14]

## Modules complete in this genome
  Serine biosynthesis, glycerate-3P => serine (M00020)
  Cysteine biosynthesis, homocysteine + serine => cysteine (M00338)
  Citrate cycle, first carbon oxidation, oxaloacetate => 2-oxoglutarate (M00010)
  Glycolysis, core module involving three-carbon compounds (M00002)
  PRPP biosynthesis, ribose-5P => PRPP (M00005)
